One subsystem of Bartonella bacilliformis KC583 (ModelSEED/ProjectNotebooks), a genome-scale metabolic model of Bartonella bacilliformis KC583: 12 reactions and 8 genes.
The model file names no subsystems; reactions are grouped by the subsystem or pathway that their identifiers have in BiGG, VMH, KEGG or MetaCyc, so a group may be only a fragment of its pathway.

- ATP + PAN <=> ADP + 4-phosphopantothenate in the cytosol. ATP:pantothenate 4'-phosphotransferase (EC 2.7.1.33), encoded by peg_50.
- 4-phosphopantothenate + L-Cysteine + ATP => (R)-4'-Phosphopantothenoyl-L-cysteine + PPi + AMP in the cytosol. (R)-4'-Phosphopantothenate:L-cysteine ligase (EC 6.3.2.5, 6.3.2.51), encoded by peg_1150.
- H+ + (R)-4'-Phosphopantothenoyl-L-cysteine => Phosphopantetheine + CO2 in the cytosol. N-[(R)-4'-Phosphopantothenoyl]-L-cysteine carboxy-lyase (EC 4.1.1.36), encoded by peg_1150.
- H2O + ACP <=> Phosphopantetheine + apo-ACP in the cytosol. [Acyl-carrier-protein] 4'-pantetheine-phosphohydrolase (EC 3.1.4.14), encoded by GAP.
- Phosphopantetheine + ATP <=> Dephospho-CoA + PPi in the cytosol. ATP:pantetheine-4'-phosphate adenylyltransferase (EC 2.7.7.3), encoded by peg_760.
- Dephospho-CoA + ATP => ADP + CoA in the cytosol. ATP:dephospho-CoA 3'-phosphotransferase (EC 2.7.1.24), encoded by peg_981.
- CoA + apo-ACP <=> ACP + Adenosine 3-5-bisphosphate in the cytosol. CoA:apo-[acyl-carrier-protein] pantetheinephosphotransferase (EC 2.7.8.-, 2.7.8.7), encoded by peg_164.
- CTP + 4-phosphopantothenate + L-Cysteine => (R)-4'-Phosphopantothenoyl-L-cysteine + CMP + PPi in the cytosol. phosphopantothenate-cysteine ligase (EC 6.3.2.5), encoded by peg_1150.
- Pantoate + NADP <=> NADPH + H+ + 2-Dehydropantoate in the cytosol. (R)-Pantoate:NADP+ 2-oxidoreductase (EC 1.1.1.169), encoded by peg_521.
- H2O + 5-10-Methylenetetrahydrofolate + 3-Methyl-2-oxobutanoate <=> 2-Dehydropantoate + Tetrahydrofolate in the cytosol. 5,10-Methylenetetrahydrofolate:3-methyl-2-oxobutanoate (EC 2.1.2.11), encoded by peg_170.
- NADPH + H+ + ALCTT <=> 2,3-Dihydroxy-isovalerate + NADP in the cytosol. 2,3-Dihydroxy-3-methylbutanoate:NADP+ oxidoreductase (isomerizing) (EC 1.1.1.86), encoded by peg_521.
- 2,3-Dihydroxy-isovalerate => H2O + 3-Methyl-2-oxobutanoate in the cytosol. 2,3-Dihydroxy-3-methylbutanoate hydro-lyase (EC 4.2.1.9), encoded by GAP.

Subsystem: Pantothenate and CoA biosynthesis